1224745.3.PATRIC.KEGGprot.bhi (csbl/cdifficile_diet_interactions): Reactions with no subsystem
Organism: an organism or community that the file does not name
104 reactions and 177 genes.
Gene identifiers with a prefix, such as cdf:CD630_01170, appear to be sequence matches in KEGG and can belong to other species.

- Succinyl-CoA + CO2 + H+ + Reducedferredoxin <-> 2-Oxoglutarate + CoA + Oxidizedferredoxin in the cytosol. 2-oxoglutarate synthase (EC 1.2.7.3), encoded by cdf:CD630_01170 or pdc:CDIF630_02669 or pdc:CDIF630_02431 or pfu:PF1771 or pdc:CDIF630_02672 or cdf:CD630_21970 or cdf:CD630_21991 or pdc:CDIF630_02671 or cdf:CD630_01160 or cdf:CD630_21980 or cdf:CD630_01180 or cdf:CD630_01150 or pdc:CDIF630_02670.
- 5beta-Cholestane-3alpha,7alpha,26-triol + NAD <-> 3alpha,7alpha-Dihydroxy-5beta-cholestan-26-al + NADH + H+ in the cytosol. rxn03282 (EC 1.1.1.1), encoded by toc:Toce_0214.
- H2O + NAD + 3alpha,7alpha-Dihydroxy-5beta-cholestan-26-al <-> 3alpha,7alpha-Dihydroxy-5beta-cholestanate + NADH + 2 H+ in the cytosol. 3alpha,7alpha-Dihydroxy-5beta-cholestan-26-al:NAD+ oxidoreductase (EC 1.2.1.3), encoded by cdc:CD196_2070.
- 2 GTP <-> 2 PPi + cdiGMP + 2 H+ in the cytosol. Pled (EC 2.7.7.65), encoded by cthd:CDO33_10005 or kst:KSMBR1_1896 or mgm:Mmc1_2943 or mbu:Mbur_2108 or ddf:DEFDS_0740 or amyt:AMYT_2173 or mls:MSLAZ_1145 or tjr:TherJR_1765 or wen:wHa_01880 or mev:Metev_1159 or mpli:E1742_00420 or aell:AELL_1564 or nap:C3L23_05350 or afl:Aflv_1936 or orm:HTY61_05640 or csq:CSCA_1944 or cthd:CDO33_06605 or taf:THA_710 or cdrk:B9W14_01885 or gba:J421_2715 or mmaz:MmTuc01_3093 or cpaf:C6V80_04745 or sul:SYO3AOP1_1477 or emt:CPZ25_011810 or pseg:D3H65_14115 or gph:GEMMAAP_03145 or jal:BZG29_19220 or gpa:GPA_18190 or pdc:CDIF630_00650 or mzi:HWN40_06070 or mpy:Mpsy_3013 or aar:Acear_0873 or ome:OLMES_3581 or pht:BLM14_10260 or acp:A2cp1_2397 or gtl:EP073_00665 or nap:C3L23_00405 or ptn:PTRA_a3180 or ahs:AHALO_0538 or clj:CLJU_c28290 or hebr:AEBR_0662 or mbu:Mbur_1899 or mpz:Marpi_0688 or mfz:AOB57_012800 or brn:D1F64_13535.
- H2O + cdiGMP <-> 5'-Phosphoguanylyl(3'->5')guanosine + H+ in the cytosol. Phosphodiesterase (Misleading) (EC 3.1.4.52), encoded by pzu:PHZ_c0552 or kna:B0W47_00965 or enf:AKI40_0896 or vcx:VAA049_1151 or ksc:CD178_02739 or cko:CKO_00437 or enr:H650_10540.
- N-Acetylmuramoyl-Ala + H2O <-> N-Acetyl-D-muramoate + L-Alanine in the cytosol. N-Acetylmuramoyl-Ala amidohydrolase (EC 3.5.1.28), encoded by cdf:CD630_35630 or micg:GJV80_20440 or cdrk:B9W14_18950 or pdc:CDIF630_02416 or cdc:CD196_1488 or cdf:CD630_18980 or aur:HMPREF9243_1865 or aqt:FN924_06715 or cno:NT01CX_2157 or pek:FFJ24_018405 or carg:RSJ17_10895 or cdc:CD196_2625 or ddr:Deide_2p01850 or roc:HF520_02550 or cbk:CLL_A3205 or cdc:CD196_0734 or cbol:CGC65_22710 or bacy:QF06_16205 or bacq:DOE78_23035 or eat:EAT1b_2208 or dtn:DTL3_1149 or ctyk:CTK_C04630 or cpo:COPRO5265_1143 or pdc:CDIF630_03047 or pdc:CDIF630_03024 or csq:CSCA_5254 or ctyk:CTK_C04620 or meku:HUW50_01510 or phx:KGNDJEFE_00736.
- 0.5 L-Isoleucine + 0.5 L-Leucine + 0.05 L-Tryptophan + 0.5 L-Valine + 0.5 L-Alanine + 0.25 L-Arginine + 0.5 L-Asparagine + 0.5 L-Aspartate + 0.05 L-Cysteine + 0.25 L-Glutamine + 0.5 L-Glutamate + 0.5 Glycine + 0.05 L-Histidine + 0.5 L-Lysine + 0.25 L-Methionine + 0.5 L-Phenylalanine + 0.25 L-Proline + 0.5 L-Serine + 0.5 L-Threonine + 0.25 L-Tyrosine + H2O + 20 ATP -> Protein biosynthesis + 20 ADP + 20 Phosphate in the cytosol. Protein biosynthesis, no gene assigned.
- 0.4 Protein biosynthesis + 0.15 RNA transcription + 0.05 DNA replication + 0.05 Lipid + 0.2 Cell Wall polymer + 0.2 Cofactor Pool + 20 H2O + 20 ATP -> Biomass + 20 ADP + 20 Phosphate in the cytosol. Biomass Reaction, no gene assigned.
- 2-Dehydro-D-galactonate + NADP <-> 2,5-diketo-D-gluconate + NADPH + H+ in the cytosol. 2-dehydro-L-idonate:NADP+ 5-oxidoreductase (EC 1.1.1.274), encoded by lln:LLNZ_06455.
- cellobiose 6-phoshate + H2O <-> beta-D-Glucose + beta-D-Glucose 6-phosphate in the cytosol. 6-Phospho-Beta-D-Glucosyl-(1->4)-D-Glucose 6-Phosphoglucohydrolase (EC 3.2.1.86), encoded by cdc:CD196_2927 or pdc:CDIF630_03362 or cdc:CD196_2731 or cdf:CD630_08180 or cdf:CD630_31240 or cdf:CD630_30950 or cdf:CD630_31360 or cdf:CD630_31150 or cdc:CD196_0374.
- Monocarboxylic acid amide + H2O <-> NH3 + Carboxylic acid in the cytosol. Monocarboxylic acid amide amidohydrolase (EC 3.5.1.4), encoded by fbt:D770_25305 or lagg:B0E33_10030 or vei:Veis_0353.
- 3 H2O + NADP + H2S <-> Sulfite + NADPH + 5 H+ in the cytosol. Hydrogen Sulfide Nadp Oxidoreductase, encoded by cdf:CD630_22310 or cdf:CD630_22320 or tsh:Tsac_1655 or cdf:CD630_22330.
- H2S2O3 + O-Acetyl-L-serine + trdrd <-> Acetate + H+ + Sulfite + L-Cysteine + trdox in the cytosol. O3-Acetyl-L-serine acetate-lyase (adding hydrogen sulfide) (EC 2.5.1.47, 2.5.1.49), encoded by pfla:Pflav_073950 or cdf:CD630_16650 or cdf:CD630_15940 or cdf:CD630_18250.
- Citrate <-> Acetate + Oxaloacetate in the cytosol. Citrate Oxaloacetate-Lyase (Forming Acetate From The Pro-S Carboxymethyl Group Of Citrate) (EC 4.1.3.6), encoded by rhb:NY08_5174.
- 2 S-Adenosyl-L-methionine + Cobalt-precorrin 6B <-> Cobalt-precorrin 8 + CO2 + 2 S-Adenosyl-homocysteine + H+ in the cytosol. precorrin-6Y C5,15-methyltransferase (decarboxylating) (EC 2.1.1.132), encoded by cdf:CD630_34280 or mfs:MFS40622_0928 or cdc:CD196_3203.
- Vitamin K + NADH + H+ <-> Reduced Vitamin K + NAD in the cytosol. NADH:(quinone-acceptor) oxidoreductase (EC 1.6.5.2), encoded by cdc:CD196_1330 or mhi:Mhar_2273 or rpj:N234_36945 or dwd:DSCW_49790 or dto:TOL2_C35980 or bbp:BBPR_1114 or dat:HRM2_16600 or cdf:CD630_08100.
- tRNA uridine + C15812 + ATP <-> tRNA containing s2U + C15811 + PPi + AMP in the cytosol. [enzyme]-S-sulfanylcysteine:tRNA-uridine sulfurtransferase(ATP-hydrolysing) (EC 2.8.1.4), encoded by rxy:Rxyl_1354 or pdc:CDIF630_01434.
- CTP + tRNA with a 3' cytidine <-> tRNA with a 3' CC + PPi + H+ in the cytosol. CTP:tRNA cytidylyltransferase (EC 2.7.7.72), encoded by cdc:CD196_2312 or carg:RSJ17_11065 or taci:TDSAC_1224.
- tRNA with a 3' CC + ATP <-> tRNA with a 3' CCA end + PPi + H+ in the cytosol. ATP:tRNA adenylyltransferase (EC 2.7.7.72), encoded by cdc:CD196_2312 or carg:RSJ17_11065 or taci:TDSAC_1224.
- Cyanoglycoside + H2O <-> Cyanohydrin + D-Glucose in the cytosol. Cyanoglycoside glucohydrolase (EC 3.2.1.21), encoded by noa:BKM31_32915 or now:GBF35_11770.
- Galactose + D-Glucose -> LACT + H2O in the cytosol. B-Galactosidase (EC 3.2.1.108, 3.2.1.23), encoded by mbas:ALGA_0699.
- Dihydrolipoamide + NAD <-> Lipoamide + NADH + H+ in the cytosol. Dihydrolipoamide Dehydrogenase (EC 1.8.1.4), encoded by cdf:CD630_07230.
- H+ + 3-Methyl-2-oxobutanoate + Lipoamide -> S-(2-Methylpropionyl)-dihydrolipoamide + CO2 in the cytosol. 3-Methyl-2-Oxobutanoate:Lipoamide Oxidoreductase(Decarboxylating And Acceptor-2-Methylpropanoylating) (EC 1.2.4.4), encoded by vbs:EGM51_15505.
- 2-Oxo-3-methylvalerate + H+ + Lipoamide <-> S-(2-Methylbutanoyl)-dihydrolipoamide + CO2 in the cytosol. 2-oxoisovalerate dehydrogenase, putative / 3-methyl-2-oxobutanoate dehydrogenase, putative / branched-chain alpha-keto acid dehydrogenase E1 alpha subunit, putative (EC 1.2.4.4), encoded by vbs:EGM51_15505.
- Adenosine 3-5-bisphosphate + H2O -> Phosphate + AMP in the cytosol. 3'(2'),5'-BISPHOSPHATE-NUCLEOTIDASE-RXN (EC 3.1.3.7), encoded by txy:Thexy_1257 or cdc:CD196_1175 or dal:Dalk_2742 or kst:KSMBR1_2007 or oho:Oweho_1258.
- Base Q + tRNA guanine <-> tRNA queuine + Guanine in the cytosol. tRNA-guanine:queuine tRNA-ribosyltransferase (EC 2.4.2.29), encoded by psf:PSE_3210 or cdf:CD630_28020.
- 4 Cytochrome c2+ + O2 + 4 H+ <-> 4 Cytochrome c3+ + 2 H2O in the cytosol. Cytochrome C Oxidase (EC 1.7.2.1, 1.9.3.1), encoded by hhy:Halhy_4875.
- H2O + NAD + UDP-glucose -> UDPglucuronate + NADH + 4 H+ in the cytosol. Udp Glucose Nad 6 Oxidoreductase, encoded by cdf:CD630_27710.
- Diphthine + ATP + NH3 <-> Diphthamide + ADP + Phosphate + H+ in the cytosol. Diphthine:ammonia ligase (ADP-forming) (EC 6.3.1.14, 6.3.2.22), encoded by pdc:CDIF630_01578.
- (2Z,6Z,10Z,14Z,18Z,22Z,26Z,30Z,34E,38E)-3,7,11,15,19,23,27,31,35,39,43-undecamethyltetratetraconta-2,6,10,14,18,22,26,30,34,38,42-undecaen-1-yl phosphate + UDP-glucose <-> alpha-D-Glucopyranosyl-diphospho-ditrans,octacis-undecaprenol + UMP in the cytosol. UDP-glucose:ditrans,octacis-undecaprenyl-phosphate glucose phosphotransferase (EC 2.7.8.31), encoded by pbor:BSF38_00473.
- ATP + Adenylylselenate <-> 3'-Phosphoadenylylselenate + ADP + H+ in the cytosol. ATP:adenylylsulfate 3'-phosphotransferase (EC 2.7.1.25), encoded by rpd:RPD_1153 or siw:GH266_22410 or cace:CACET_c13400 or dvn:HQ394_03370.
- H2O + ATP + Selenomethionine <-> Se-Adenosylselenomethionine + Phosphate + PPi + H+ in the cytosol. Atp:L-Selenomethione S-Adenosyltransferase (EC 2.5.1.6), encoded by cdf:CD630_01300.
- 3 Quinolinate + H+ + 5 PRPP -> 6 PPi + 13 CO + 3 Nicotinate ribonucleotide in the cytosol. Nicotinate Nucleotide Pyrophosphate Phosphoribosyltransferase Carboxylating, encoded by pdc:CDIF630_02610.
- Acetyl-CoA + 2 H+ + Corrinoid <-> CoA + CO + Methylcorrinoid in the cytosol. acetyl-CoA:corrinoid protein O-acetyltransferase (EC 2.3.1.169), encoded by cdf:CD630_07280.
- N-Acetyl-beta-D-glucosamine + ATP <-> 2-acetamido-2-deoxy-1-O-phosphonato-alpha-D-glucopyranose + ADP + H+ in the cytosol. ATP:N-acetyl-D-glucosamine 1-phosphotransferase (EC 2.7.1.162), encoded by rtr:RTCIAT899_CH00165 or mro:MROS_1678.
- H2O + 2 NAD + L-Histidinol <-> 2 NADH + 3 H+ + L-Histidine in the cytosol. Histidinol dehydrogenase (EC 1.1.1.23), encoded by cdf:CD630_15820.
- NAD + 4-(Phosphonooxy)-threonine -> NADH + CO2 + 3-Amino-2-oxopropyl phosphate in the cytosol. 4-(phosphonooxy)threonine:NAD oxidoreductase (EC 1.1.1.262), encoded by rhj:HZY79_12550.
- [Protein]-L-serine + UDP-N-acetylglucosamine <-> [Protein]-3-O-(N-acetyl-D-glucosaminyl)-L-serine + UDP in the cytosol. UDP-N-acetyl-D-glucosamine:protein-O-beta-N-acetyl-D-glucosaminyl transferase (EC 2.4.1.255), encoded by aba:Acid345_4728.
- Purine + Ribose 1-phosphate -> Nebularine + Phosphate in the cytosol. Purine-Nucleoside:Phosphate Ribosyltransferase (EC 2.4.2.1), encoded by cdc:CD196_1084 or ols:Olsu_1422.
- 2 Obtusifoliol + 2 NADPH + 3 O2 -> 2 delta8,14 -Sterol + 2 H2O + 2 NADP + 2 Formate + 4 H+ in the cytosol. Sterol Nadph Oxygen Oxidoreductase 14 Methyl Cleaving, encoded by mmob:F6R98_20975.
- 2 Lanosterol + 2 NADPH + 3 O2 -> 2 4,4-Dimethyl-5alpha-cholesta-8,14,24-trien-3beta-ol + 2 H2O + 2 NADP + 2 Formate + 4 H+ in the cytosol. Lanosterol Nadph Oxygen Oxidoreductase 14 Methyl Cleaving, encoded by mmob:F6R98_20975.
- Se-Adenosylselenohomocysteine + H2O <-> Selenohomocysteine + Adenosine in the cytosol. Se-Adenosylselenohomocysteine hydrolase (EC 3.3.1.1), encoded by prg:RB151_009590.
- 2-Propyn-1-al + H2O + NAD <-> Propynoate + NADH + 2 H+ in the cytosol. 2-Propyn-1-al:NAD+ oxidoreductase (EC 1.2.1.3), encoded by cdc:CD196_2070.
- ATP + D-Fructose <-> ADP + H+ + D-fructose-6-phosphate in the cytosol. Fructokinase (EC 2.7.1.1, 2.7.1.4), encoded by cdc:CD196_1726.
- Glycodeoxycholate + H2O <-> Deoxycholate + Glycine in the cytosol. Glycodeoxycholate amidohydrolase (EC 3.5.1.24), encoded by micb:MicB006_2476.
- Taurodeoxycholate + H2O <-> Taurine + Deoxycholate in the cytosol. Taurodeoxycholate amidohydrolase (EC 3.5.1.24), encoded by micb:MicB006_2476.
- Methanol + H2O2 -> 2 H2O + Formaldehyde in the cytosol. Methanol Hydrogen Peroxide Oxidoreductase (EC 1.11.1.21, 1.11.1.6, 1.11.1.7), encoded by rsa:RSal33209_0845.
- Se-Methylselenocysteine + (5-L-Glutamyl)-peptide <-> 5-L-Glutamyl-Se-methylselenocysteine + Peptide in the cytosol. (5-L-Glutamyl)-Peptide:Se-Methylselenocysteine 5-Glutamyltransferase (EC 2.3.2.2), encoded by hpaz:K756_11830 or cdf:CD630_15340.
- Leukotriene C4 + H2O <-> LTD4 + 2-Aminoglutaric acid in the cytosol. gamma-glutamyltranspeptidase family protein (EC 2.3.2.2), encoded by hpaz:K756_11830 or cdf:CD630_15340.
- 2-Aminoglutaric acid + H+ + L-3-Cyanoalanine -> gamma-Glutamyl-3-aminopropiononitrile + H2O + CO2 in the cytosol. Gamma Glutamyl Beta Aminopropiononitrile Amidohydrolase, encoded by hpaz:K756_11830 or cdf:CD630_15340.
- dTDPglucose <-> dTDP-galactose in the cytosol. dTDPglucose 4-epimerase (EC 5.1.3.2), encoded by cdc:CD196_2555.
- 2-Hydroxyethyl-ThPP + 2-Oxobutyrate <-> TPP + 2-Aceto-2-hydroxybutanoate in the cytosol. (S)-2-Aceto-2-hydroxybutanoate pyruvate-lyase (carboxylating) (EC 2.2.1.6), encoded by cdf:CD630_15660.
- Pyruvate + 2-Hydroxyethyl-ThPP <-> TPP + ALCTT in the cytosol. 2-Acetolactate pyruvate-lyase (carboxylating) (EC 2.2.1.6), encoded by cdf:CD630_15660.
- Citrate <-> Isocitrate in the cytosol. Aconitate Hydratase, Glyoxysome (EC 4.2.1.3), encoded by cdf:CD630_08330.
- CDP-1,2-dihexadecanoylglycerol + H2O <-> 1,2-dihexadecanoyl-sn-glycerol 3-phosphate + CMP + H+ in the cytosol. CDP-Diacylglycerol pyrophostatase (n-C16:0) (EC 3.6.1.26), no gene assigned.
- H2O + 1,2-dihexadecanoyl-sn-glycerol 3-phosphate <-> 2-hexadecanoyl-sn-glycerol 3-phosphate + H+ + Palmitate in the cytosol. Phospholipase A1 (phosphatidate, n-C16:0) (periplasm) (EC 3.1.1.32), no gene assigned.
- H2O + 2-hexadecanoyl-sn-glycerol 3-phosphate <-> 2 H+ + Glycerol-3-phosphate + Palmitate in the cytosol. Lysophospholipase L2 (2-acylglycerophosphotidate, n-C16:0) (EC 3.1.1.5), no gene assigned.
- Glycerol-3-phosphate + CDP-1,2-dihexadecanoylglycerol <-> Phosphatidylglycerophosphate dihexadecanoyl + CMP in the cytosol. Phosphatidylglycerol synthase (n-C16:0) (EC 2.7.8.5), no gene assigned.
- 0.005 Diglucosyl-1,2 dipalmitoylglycerol + 0.005 Diglucosyl-1,2 dimyristoylglycerol + 0.005 Monoglucosyl-1,2 dimyristoylglycerol + 0.005 Phosphatidylglycerophosphate ditetradecanoyl + 0.005 Phosphatidylglycerophosphate dihexadecanoyl + 0.005 Phosphatidylglycerol dioctadecanoyl + 0.005 Monoglucosyl-1,2 dipalmitoylglycerol -> Lipid in the cytosol. Lipid composition, no gene assigned.
- Glycerol-3-phosphate + CDP-1,2-ditetradecanoylglycerol <-> Phosphatidylglycerophosphate ditetradecanoyl + CMP in the cytosol. Phosphatidylglycerol synthase (n-C14:0) (EC 2.7.8.5), no gene assigned.
- H2O + 1-octadecanoyl-sn-glycerol 3-phosphate <-> H+ + Glycerol-3-phosphate + ocdca in the cytosol. Lysophospholipase L1 (2-acylglycerophosphotidate, n-C18:0) (periplasm) (EC 3.1.1.5), no gene assigned.
- H2O + 2-tetradecanoyl-sn-glycerol 3-phosphate <-> 2 H+ + Glycerol-3-phosphate + Myristic acid in the cytosol. Lysophospholipase L2 (2-acylglycerophosphotidate, n-C14:0) (EC 3.1.1.5), no gene assigned.
- 1,2-ditetradecanoyl-sn-glycerol 3-phosphate + H2O <-> Myristic acid + 2-tetradecanoyl-sn-glycerol 3-phosphate + H+ in the cytosol. Phospholipase A1 (phosphatidate, n-C14:0) (periplasm) (EC 3.1.1.32), no gene assigned.
- H2O + 1,2-dioctadecanoyl-sn-glycerol 3-phosphate <-> 1-octadecanoyl-sn-glycerol 3-phosphate + 2 H+ + ocdca in the cytosol. Phospholipase A2 (phosphatidate, n-C18:0) (periplasm) (EC 3.1.1.4), no gene assigned.
- ATP + 1,2-Diacyl-sn-glycerol dihexadecanoyl <-> ADP + 1,2-dihexadecanoyl-sn-glycerol 3-phosphate in the cytosol. diacylglycerol kinase (n-C16:0) (EC 2.7.1.107), no gene assigned.
- 3 Fumarate + ProtoporphyrinogenIX <-> 3 Succinate + Protoporphyrin in the cytosol. protoporphyrinogen oxidase (anaerobic) (EC 1.3.3.4), no gene assigned.
- 3 O2 + 6 H+ + ProtoporphyrinogenIX <-> 6 H2O + Protoporphyrin in the cytosol. Protoporphyrinogen oxidase (EC 1.3.3.4), no gene assigned.
- CDP-1,2-ditetradecanoylglycerol + H2O <-> CMP + H+ + 1,2-ditetradecanoyl-sn-glycerol 3-phosphate in the cytosol. CDP-Diacylglycerol pyrophostatase (n-C14:0) (EC 3.6.1.26), no gene assigned.
- 1,2-Diacyl-sn-glycerol ditetradecanoyl + ATP <-> ADP + 1,2-ditetradecanoyl-sn-glycerol 3-phosphate in the cytosol. diacylglycerol kinase (n-C14:0) (EC 2.7.1.107), no gene assigned.
- 2 K+ [extracellular] + 3 Na+ [extracellular] + H2O [extracellular] + ATP [cytosol] <-> 2 K+ [cytosol] + 3 Na+ [cytosol] + ADP [cytosol] + Phosphate [cytosol] + H+ [cytosol]. Sodium Pump (EC 3.6.3.9, 7.2.2.l), no gene assigned.
- 0.5 CTP + 0.5 UTP + 2 ATP + 0.5 GTP + H2O -> RNA transcription + 2 ADP + 2 Phosphate + PPi in the cytosol. RNA transcription, no gene assigned.
- N-Acetyl-beta-D-mannosaminyl-1,4-N-acetyl-D- glucosaminyldiphosphoundecaprenol + CDPglycerol -> Teichoic acid + CMP in the cytosol. Teichoic acid biosynthesis, no gene assigned.
- 1.5 generic peptidoglycan (mass) + 0.05 Teichoic acid -> Cell Wall polymer in the cytosol. Gram positive cell wall biosynthesis, no gene assigned.
- O2 + 2 Nitrite -> 2 Nitrate + 2 H+ in the cytosol. nitrite oxidase, no gene assigned.
- ATP + Deoxycytidine -> H+ + dCMP + dGDP in the cytosol. Deoxycytidine kinase (EC 2.7.1.74), no gene assigned.
- H2O + AIR -> 2 Formate + 4 H+ + 4-Amino-5-phosphomethyl-2-methylpyrimidine in the cytosol. 4-amino-2-methyl-5-phosphomethylpyrimidine synthetase, no gene assigned.
- 1,2-Diacyl-sn-glycerol dihexadecanoyl + UDP-glucose <-> Monoglucosyl-1,2 dipalmitoylglycerol + UDP in the cytosol. palmitoyl-UDP-glucosyltransferase (monoglucosyl), no gene assigned.
- UDP-glucose + Monoglucosyl-1,2 dipalmitoylglycerol <-> UDP + Diglucosyl-1,2 dipalmitoylglycerol in the cytosol. palmitoyl-UDP-glucosyltransferase (diglucosyl), no gene assigned.
- NAD + Fenchyl alcohol <-> NADH + H+ + Geranial in the cytosol. alcohol dehydrogenase [NAD(P)+] (EC 1.1.1.71), no gene assigned.
- Geranial + H2O + NADP + 2 H+ <-> Decanoate + NADPH in the cytosol. Aldehyde Dehydrogenase [Nad(P)+] (EC 1.2.1.5), no gene assigned.
- dATP + 0.5 dCTP + TTP + 0.5 dGTP + 4 ATP + H2O -> DNA replication + 4 ADP + 4 Phosphate + PPi in the cytosol. DNA replication, no gene assigned.
- NADH-P-OR-NOP + O2 + 2 H+ + ABEE <-> NAD(P)+ + H2O + CO2 + p-Aminophenol in the cytosol. 4-Aminobenzoate Hydroxylase (EC 1.14.13.27), no gene assigned.
- Undecaprenyl-diphospho-N-acetylmuramoyl-(N-acetylglucosamine)-L-alanyl-gamma-D-glutamyl-L-lysyl-D-alanyl-D-alanine + Undecaprenyl-diphospho-N-acetylmuramoyl--N-acetylglucosamine-L-ala-D-glu-meso-2-6-diaminopimeloyl-D-ala-D-ala + 4 ATP + H2O -> generic peptidoglycan (mass) + Bactoprenyl diphosphate + 0.5 D-Alanine + 4 ADP + 4 Phosphate in the cytosol. Peptidoglycan synthesis, no gene assigned.
- Mevalonic acid + UTP <-> UDP + H+ + 5-phosphomevalonate in the cytosol. mevalonate kinase (utp), no gene assigned.
- UDP-glucose + 1,2-Diacyl-sn-glycerol ditetradecanoyl <-> UDP + Monoglucosyl-1,2 dimyristoylglycerol in the cytosol. myristoyl-UDP-glucosyltransferase (monoglucosyl), no gene assigned.
- UDP-glucose + Monoglucosyl-1,2 dimyristoylglycerol <-> UDP + Diglucosyl-1,2 dimyristoylglycerol in the cytosol. myristoyl-UDP-glucosyltransferase (diglucosyl), no gene assigned.
- H2CO3 + Holo-[carboxylase] + ATP <-> Carboxybiotin-carboxyl-carrier protein + ADP + Phosphate + H+ in the cytosol. biotin carboxylase (EC 6.3.4.14), encoded by cdf:CD630_19380.
- Acetyl-CoA + Carboxybiotin-carboxyl-carrier protein <-> Malonyl-CoA + Holo-[carboxylase] in the cytosol. Acetyl-Coa Carboxylase (Biotin-Dependent) (EC 6.4.1.2), encoded by cdf:CD630_19360 or cdf:CD630_19370.
- 12 NADPH + Acetyl-CoA + 17 H+ + 6 Malonyl-CoA -> 5 H2O + 12 NADP + 7 CoA + 6 CO2 + Myristic acid in the cytosol. b-ketoacyl synthetase (n-C14:0), no gene assigned.
- 6 NADPH + Acetyl-CoA + 8 H+ + 3 Malonyl-CoA -> octanoate + 2 H2O + 6 NADP + 4 CoA + 3 CO2 in the cytosol. fatty acid synthase (n-C8:0), lumped reaction, no gene assigned.
- 2 NADPH + 3 H+ + Malonyl-CoA + octanoate -> H2O + 2 NADP + CoA + CO2 + Decanoate in the cytosol. fatty acid synthase (n-C10:0), no gene assigned.
- 16 NADPH + Acetyl-CoA + 23 H+ + 8 Malonyl-CoA -> 7 H2O + 16 NADP + 9 CoA + 8 CO2 + ocdca in the cytosol. B-Ketoacyl Synthetase (Octadecanoate), no gene assigned.
- 2 Phosphatidylglycerol dioctadecanoyl <-> cardiolipin tetraoctadecanoyl + Glycerol in the cytosol. cardiolipin synthase (periplasmic, n-C18:0), no gene assigned.
- cardiolipin tetraoctadecanoyl + H2O <-> 1,2-dioctadecanoyl-sn-glycerol 3-phosphate + Phosphatidylglycerol dioctadecanoyl in the cytosol. cardiolipin hydrolase (periplasm, n-C18:0), no gene assigned.
- neryl diphosphate + 3 H+ <-> neryl cation + PPi in the cytosol. RXN-11280, no gene assigned.
- neryl cation <-> alpha-terpinyl cation + H2 in the cytosol. RXN-11281, no gene assigned.
- Isopentenyldiphosphate + DMAPP + H2 <-> PPi + 4 H+ + neryl diphosphate in the cytosol. RXN-11289, no gene assigned.
- O2 + Phenylacetyl-CoA + H2 <-> 1,2-Dihydroxy-1,2-dihydrophenylacetyl-CoA in the cytosol. Phenylacetyl-CoA oxygenase/reductase, no gene assigned.
- 1,2-Dihydroxy-1,2-dihydrophenylacetyl-CoA + 2 H2O + CoA <-> Acetyl-CoA + H+ + (3S)-3-Hydroxyadipyl-CoA + H2 in the cytosol. 1,2-Dihydroxy-1,2-dihydrophenylacetyl-CoA Hydratase/Isomerase/Ketothiolase complex, no gene assigned.
- H2O + 7 ATP + 14 NADPH + 8 Acetyl-CoA + 6 H+ -> 14 NADP + 7 ADP + 7 Phosphate + 8 CoA + Palmitate in the cytosol. FA_Synth, no gene assigned.
- 0.005 BIOT + 0.005 PAN + 0.005 Pyridoxol + 0.005 Folate + 0.005 Nicotinamide + 0.005 ABEE + 0.005 Riboflavin + 0.005 Thiamin + 0.005 Co2+ + 0.005 Mn2+ + 0.005 Mg + 0.005 Na+ + 0.005 Ca2+ + 0.005 Fe2+ + 0.005 K+ + 0.005 Cl- + 0.005 Acetyl-CoA + 0.0005 CoA + 0.0005 FAD + 0.005 NAD + 0.005 NADH + 0.005 NADP + 0.005 NADPH + 0.005 ATP + 0.005 ADP + 0.5 Phosphate + 0.005 PPi + 0.005 GTP + 0.005 GDP -> Cofactor Pool in the cytosol. Cofactor Pool, no gene assigned.
- 8 ferredoxin (reduced) 2[4Fe-4S] + 32 H2O + 32 ATP + N2 <-> 8 ferredoxin (oxidized) 2[4Fe-4S] + 32 ADP + 32 Phosphate + 2 NH3 + 22 H+ + H2 in the cytosol. nitrogenase, no gene assigned.
- CoA + Phenylpyruvate + 2 ferredoxin (oxidized) 2[4Fe-4S] <-> CO2 + H+ + Phenylacetyl-CoA + 2 ferredoxin (reduced) 2[4Fe-4S] in the cytosol. indolepyruvate ferredoxin oxidoreductase (phenylpyvurate), no gene assigned.
- alpha-terpinyl cation <-> H+ + (-)-beta-Phellandrene in the cytosol. RXN-11287, no gene assigned.